One subsystem of 1386087.3 (emmamglass/Bacterial_Pathogens_GENRE_Database), a genome-scale metabolic model of Neisseria meningitidis LNP21362: 6 reactions and 1 gene.
The model file names no subsystems; reactions are grouped by the subsystem or pathway that their identifiers have in BiGG, VMH, KEGG or MetaCyc, so a group may be only a fragment of its pathway.
Gene identifiers with a prefix, such as nmh:NMBH4476_1133, appear to be sequence matches in KEGG and can belong to other species.

1. 2-(2'-methylthio)ethylmalate hydroxymutase, EC 5.4.4.-
   2-(2'-Methylthio)ethylmalate <-> 3-(2'-Methylthio)ethylmalate  (cytosol)
   Genes: nmh:NMBH4476_1133

2. 2-(3'-methylthio)heptylmalate hydroxymutase, EC 5.4.4.-
   2-(7'-Methylthio)heptylmalate <-> 3-(7'-Methylthio)heptylmalate  (cytosol)
   Genes: nmh:NMBH4476_1133

3. 2-(3'-methylthio)butylmalate hydroxymutase, EC 5.4.4.-
   2-(4'-Methylthio)butylmalate <-> 3-(4'-Methylthio)butylmalate  (cytosol)
   Genes: nmh:NMBH4476_1133

4. 2-(3'-methylthio)pentylmalate hydroxymutase, EC 5.4.4.-
   2-(5'-Methylthio)pentylmalate <-> 3-(5'-Methylthio)pentylmalate  (cytosol)
   Genes: nmh:NMBH4476_1133

5. 2-(3'-methylthio)hexylmalate hydroxymutase, EC 5.4.4.-
   2-(6'-Methylthio)hexylmalate <-> 3-(6'-Methylthio)hexylmalate  (cytosol)
   Genes: nmh:NMBH4476_1133

6. 2-(3'-methylthio)propylmalate hydroxymutase, EC 5.4.4.-
   2-(3'-Methylthio)propylmalate <-> 3-(3'-Methylthio)propylmalate  (cytosol)
   Genes: nmh:NMBH4476_1133

Subsystem: Glucosinolate biosynthesis